The Consensus Genome-Scale Metabolic Model of Yeast (kaistsystemsbiology/MEResource): Pyruvate metabolism
Organism: Saccharomyces cerevisiae S288C
19 reactions and 30 genes.
The model file names no subsystems; reactions are grouped by the subsystem or pathway that their identifiers have in BiGG, VMH, KEGG or MetaCyc, so a group may be only a fragment of its pathway.

1. (S)-lactate:ferricytochrome-c 2-oxidoreductase, EC 1.1.2.3
   (S)-lactate [cytoplasm] + 2 ferricytochrome c [mitochondrion] -> 2 ferrocytochrome c [mitochondrion] + pyruvate [cytoplasm]
   Genes: (CYC7 and CYB2) or (CYC1 and CYB2)

2. pyruvate decarboxylase, EC 4.1.1.-, 4.1.1.1, 4.1.1.43, 4.1.1.74
   H+ + pyruvate -> acetaldehyde + CO2  (cytoplasm)
   Genes: PDC6 or PDC1 or PDC5

3. pyruvate decarboxylase (acetoin-forming), EC 4.1.1.-, 4.1.1.1, 4.1.1.43, 4.1.1.74
   acetaldehyde + H+ + pyruvate -> (R)-acetoin + CO2  (cytoplasm)
   Genes: PDC6 or PDC1 or PDC5
   Evidence: PMID 12902239

4. alcohol dehydrogenase, (acetaldehyde to ethanol), EC 1.1.1.1
   acetaldehyde + H+ + NADH -> ethanol + NAD  (cytoplasm)
   Genes: ADH5 or ADH1
   Evidence: PMID 12499363

5. alcohol dehydrogenase (ethanol to acetaldehyde), EC 1.1.1.1
   ethanol + NAD -> acetaldehyde + H+ + NADH  (cytoplasm)
   Genes: ADH2
   Evidence: PMID 12702265

6. acetyl-CoA synthetase, EC 6.2.1.1
   acetate + ATP + CoA -> acetyl-CoA + AMP + diphosphate  (cytoplasm)
   Genes: ACS1 or ACS2
   Evidence: PMID 8910545

7. mitochondrial alcohol dehydrogenase, EC 1.1.1.1
   acetaldehyde + H+ + NADH -> ethanol + NAD  (mitochondrion)
   Genes: ADH4 or ADH3
   Evidence: PMID 12499363

8. aldehyde dehydrogenase (acetylaldehyde, NADP), EC 1.2.1.5
   acetaldehyde + H2O + NADP(+) -> acetate + 2 H+ + NADPH  (mitochondrion)
   Genes: ALD5 or ALD4
   Evidence: PMID 15256563

9. acetyl-CoA synthetase, EC 6.2.1.1
   acetate + ATP + CoA -> acetyl-CoA + AMP + diphosphate  (mitochondrion)
   Genes: ACS1

10. acetyl-CoA hydrolase, EC 3.1.2.1
   acetyl-CoA + H2O -> acetate + CoA + H+  (mitochondrion)
   Genes: ACH1

11. glycine-cleavage complex (lipoamide), EC 1.2.4.2, 1.4.4.2, 1.8.1.4, 2.1.2.10, 2.3.1.61
   dihydrolipoamide + NAD -> H+ + lipoamide + NADH  (mitochondrion)
   Genes: (GCV3 and GCV1 and LPD1 and GCV2) or (KGD2 and LPD1 and KGD1)

12. hydroxyacylglutathione hydrolase, EC 3.1.2.6
   (R)-S-lactoylglutathione + H2O -> (R)-lactate + glutathione + H+  (mitochondrion)
   Genes: GLO4

13. (R)-lactate:ferricytochrome-c 2-oxidoreductase, EC 1.1.2.4, 1.1.99.-
   (R)-lactate + 2 ferricytochrome c -> 2 ferrocytochrome c + pyruvate  (mitochondrion)
   Genes: (DLD2 and CYC7) or (DLD2 and CYC1)

14. L-alanine transaminase, EC 2.6.1.2
   2-oxoglutarate + L-alanine <-> L-glutamate + pyruvate  (mitochondrion)
   Genes: ALT1

15. malic enzyme (NAD), EC 1.1.1.38
   (S)-malate + NAD -> CO2 + NADH + pyruvate  (mitochondrion)
   Genes: MAE1
   Evidence: PMID 9603875, 15491864, 22851014

16. malic enzyme (NADP), EC 1.1.1.38
   (S)-malate + NADP(+) -> CO2 + NADPH + pyruvate  (mitochondrion)
   Genes: MAE1
   Evidence: PMID 9603875, 15491864, 22851014

17. coenzyme A: cytoplasm to LP
   CoA [cytoplasm] <-> CoA [lipid particle]
   Evidence: PMID 22672422

18. oxaloacetate carboxy-lyase (pyruvate-forming), EC 4.1.3.17, 4.1.1.3
   H+ + oxaloacetate -> CO2 + pyruvate  (cytoplasm)
   Genes: YER010C

19. Sodium transport ATPase 5 (EC 3.6.3.7)
   ATP [cytoplasm] + H2O [cytoplasm] + sodium [cytoplasm] -> ADP [cytoplasm] + H+ [cytoplasm] + phosphate [cytoplasm] + sodium [extracellular]
   Genes: ENA5 or ENA2 or ENA1